Aminosugar metabolism in Ruminococcus torques ATCC 27756
Subsystem of AGORA2 Ruminococcus torques ATCC 27756, a genome-scale metabolic model of Ruminococcus torques ATCC 27756, version 2.01. It holds 12 reactions and 13 genes.

1. N-Acetylglucosamine-6-Phosphate Deacetylase (AGDC), EC 3.5.1.25
   N-acetyl-D-glucosamine 6-phosphate(2-) + Water => Acetate + D-Glucosamine 6-phosphate  (cytosol)
   Genes: 411460.6.peg.613

2. Glucosamine-6-Phosphate Deaminase (G6PDA), EC 3.5.99.6
   D-Glucosamine 6-phosphate + Water => D-Fructose 6-phosphate + Ammonium  (cytosol)
   Genes: 411460.6.peg.1971

3. Glutamine-Fructose-6-Phosphate Transaminase (GF6PTA), EC 2.6.1.16
   D-Fructose 6-phosphate + L-glutamine => D-Glucosamine 6-phosphate + L-glutamate  (cytosol)
   Genes: 411460.6.2258.peg

4. Hexosaminidase (AHEXASE3), EC 3.2.1.52
   N,N-diacetylchitobiose + Water <=> 2 N-acetyl-D-glucosamine  (cytosol)
   Genes: 411460.6.peg.1627 or 411460.6.peg.2034 or 411460.6.peg.22

5. N-Acetylglucosamine 2-Epimerase (ACGAM2E), EC 5.1.3.8
   N-acetyl-D-glucosamine <=> N-acetyl-D-mannosamine  (cytosol)
   Genes: 411460.6.peg.1566

6. UDP-N-acetyl-D-glucosamine 2-epimerase (Hydrolysis) (UAG2EMA), EC 3.2.1.183, 5.1.3.14, 5.1.3.7
   Water + UDP-N-acetyl-alpha-D-glucosamine(2-) <=> N-acetyl-D-mannosamine + proton + UDP  (cytosol)
   Genes: 411460.6.peg.1469

7. UDP-N-Acetylglucosamine Diphosphorylase (UAGDP), EC 2.7.7.23
   N-Acetyl-D-glucosamine 1-phosphate + proton + UTP => Diphosphate + UDP-N-acetyl-alpha-D-glucosamine(2-)  (cytosol)
   Genes: 411460.6.734_4_5.peg

8. UDP-N-acetylglucosamine 2-epimerase (UAG2E), EC 5.1.3.14
   UDP-N-acetyl-alpha-D-glucosamine(2-) <=> UDP-N-acetyl-D-mannosamine  (cytosol)
   Genes: 411460.6.peg.1469

9. beta-1,4-N-acetylmannosaminyltransferase (UACMAMAT), EC 2.4.1.187
   UDP-N-acetyl-D-mannosamine + Undecaprenyl diphospho N-acetyl-glucosamine <=> N-Acetyl-beta-D-mannosaminyl-1,4-N-acetyl-D- glucosaminyldiphosphoundecaprenol + proton + UDP  (cytosol)
   Genes: 411460.6.peg.1463

10. UDP-N-Acetylglucosamine 4-Epimerase (UAG4E), EC 5.1.3.7
   UDP-N-acetyl-alpha-D-glucosamine(2-) <=> UDP-N-acetyl-D-galactosamine(2-)  (cytosol)
   Genes: 411460.6.peg.761

11. UDP-N-acetylglucosamine 1-carboxyvinyltransferase (EC 2.5.1.7) (UAGCVT_r)
   Phosphoenolpyruvate + UDP-N-acetyl-alpha-D-glucosamine(2-) <=> hydrogenphosphate + UDP-N-acetyl-3-O-(1-carboxyvinyl)-D-glucosamine  (cytosol)
   Genes: 411460.6.peg.2201

12. UDPgalactopyranose mutase (UDPGALM), EC 5.4.99.9
   UDP-D-galactose(2-) => UDP-D-galacto-1,4-furanose  (cytosol)
   Genes: 411460.6.peg.1661